BF_SR_Cellulose (itsamit/BovineGut): superpathway of chorismate metabolism
Organism: an organism or community that the file does not name
4 reactions and 3 genes.
The model file names no subsystems; reactions are grouped by the subsystem or pathway that their identifiers have in BiGG, VMH, KEGG or MetaCyc, so a group may be only a fragment of its pathway.

- H2O + GTP -> Formate + H+ + 7,8-Dihydroneopterin 3'-triphosphate in the c0sr. GTP 7,8-8,9-dihydrolase (EC 3.5.4.16), encoded by fig|6666666.1104745.peg.1992 or fig|6666666.1104745.peg.2428.
- 1-4-Dihydroxy-2-naphthoate + Farnesylfarnesylgeraniol <-> 2-Demethylmenaquinol 8 + PPi + CO2 in the c0sr. 1,4-dihydroxy-2-naphthoate octaprenyltransferase (EC 2.5.1.74), encoded by unknown gene.
- H2O + GTP -> Formate + H+ + 7,8-Dihydroneopterin 3'-triphosphate in the c0bf. GTP 7,8-8,9-dihydrolase (EC 3.5.4.16), encoded by fig|6666666.1032887.peg.1981.
- Farnesylfarnesylgeraniol + 1-4-Dihydroxy-2-naphthoate -> 2-Demethylmenaquinol 8 + CO2 + PPi in the c0bf. 1,4-dihydroxy-2-naphthoate octaprenyltransferase (EC 2.5.1.74), encoded by unknown gene.